A KEGG organism pathway
Organism: Lacticaseibacillus paracasei LOCK919 (Prokaryotes > Bacteria > Bacilli > Lacticaseibacillus)
The steps and any description are KEGG's general ones. This genome's genes are matched to them by orthology.

Reactions
- L-Glutamate => gamma-L-Glutamyl-L-cysteine. ATP + L-Glutamate + L-Cysteine <=> ADP + Orthophosphate + gamma-L-Glutamyl-L-cysteine (R00894, EC 6.3.2.2). Catalysed by glutamate---cysteine ligase: LOCK919_1375.
- NADPH + Glutathione disulfide => NADP+ + Glutathione. 2 Glutathione + NADP+ <=> Glutathione disulfide + NADPH + H+ (R00115, EC 1.8.1.7). Catalysed by glutathione reductase (NADPH): LOCK919_2358, LOCK919_2849.
- Glutathione => Glutathione disulfide. Hydrogen peroxide + 2 Glutathione <=> Glutathione disulfide + 2 H2O (R00274, EC 1.11.1.9). Catalysed by glutathione peroxidase: LOCK919_1038.
- Cys-Gly => Glycine + L-Cysteine. Cys-Gly + H2O <=> L-Cysteine + Glycine (R00899, EC 3.4.11.2). Catalysed by aminopeptidase N: LOCK919_0559.
- RX + Glutathione => R-S-Glutathione. RX + Glutathione <=> Halide + R-S-Glutathione (R03522, EC 2.5.1.18). Catalysed by glutathione S-transferase: LOCK919_1398.
- R-S-Cysteinylglycine => S-Substituted L-cysteine + Glycine. R-S-Cysteinylglycine + H2O <=> S-Substituted L-cysteine + Glycine (R04951, EC 3.4.11.2). Catalysed by aminopeptidase N: LOCK919_0559.
- NADP+ => NADPH. 6-Phospho-D-gluconate + NADP+ <=> D-Ribulose 5-phosphate + CO2 + NADPH + H+ (R01528, EC 1.1.1.44). Catalysed by 6-phosphogluconate dehydrogenase: LOCK919_0255, LOCK919_1852, LOCK919_2997.
- NADP+ => NADPH. beta-D-Glucose 6-phosphate + NADP+ <=> D-Glucono-1,5-lactone 6-phosphate + NADPH + H+ (R02736, EC 1.1.1.363, 1.1.1.49). Catalysed by glucose-6-phosphate 1-dehydrogenase: LOCK919_0879.
- L-Ornithine => Putrescine. L-Ornithine <=> Putrescine + CO2 (R00670, EC 4.1.1.17). Catalysed by ornithine decarboxylase: LOCK919_1825.

This pathway is Glutathione metabolism - Lacticaseibacillus paracasei LOCK919.
KEGG pathway lcl00480
Class: Metabolism > Metabolism of other amino acids
